Cardiolipin Biosynthesis CL(16:1(9Z)/18:1(11Z)/18:1(11Z)/18:1(11Z)) (SMP0027647, PW028524)

Organism: Homo sapiens
Category: Metabolite Pathway / Metabolic

Summary:
Cardiolipin (CL) is an important component of the inner mitochondrial membrane where it constitutes about 20% of the total lipid composition. It is essential for the optimal function of numerous enzymes that are involved in mitochondrial energy metabolism. (Wikipedia) Cardiolipin biosynthesis occurs mainly in the mitochondria, but there also exists an alternative synthesis route for CDP-diacylglycerol that takes place in the endoplasmic reticulum. This second route may supplement this pathway. All membrane-localized enzymes are coloured dark green in the image. First, dihydroxyacetone phosphate (or glycerone phosphate) from glycolysis is used by the cytosolic enzyme glycerol-3-phosphate dehydrogenase [NAD(+)] to synthesize sn-glycerol 3-phosphate. Second, the mitochondrial outer membrane enzyme glycerol-3-phosphate acyltransferase esterifies an acyl-group to the sn-1 position of sn-glycerol 3-phosphate to form 1-acyl-sn-glycerol 3-phosphate (lysophosphatidic acid or LPA). Third, the enzyme 1-acyl-sn-glycerol-3-phosphate acyltransferase converts LPA into phosphatidic acid (PA or 1,2-diacyl-sn-glycerol 3-phosphate) by esterifying an acyl-group to the sn-2 position of the glycerol backbone. PA is then transferred to the inner mitochondrial membrane to continue cardiolipin synthesis. Fourth, magnesium-dependent phosphatidate cytidylyltransferase catalyzes the conversion of PA into CDP-diacylglycerol. Fifth, CDP-diacylglycerol--glycerol-3-phosphate 3-phosphatidyltransferase synthesizes phosphatidylglycerophosphate (PGP). Sixth, phosphatidylglycerophosphatase and protein-tyrosine phosphatase dephosphorylates PGP to form phosphatidylglycerol (PG). Last, cardiolipin synthase catalyzes the synthesis of cardiolipin by transferring a phosphatidyl group from a second CDP-diacylglycerol to PG. It requires a divalent metal cation cofactor.

Proteins:
Phosphatidate cytidylyltransferase 2 (CDS2, O95674); Cardiolipin synthase (CRLS1, Q9UJA2); CDP-diacylglycerol--glycerol-3-phosphate 3-phosphatidyltransferase, mitochondrial (PGS1, Q32NB8); Glycerol-3-phosphate acyltransferase 1, mitochondrial (GPAM, Q9HCL2); Glycerol-3-phosphate dehydrogenase [NAD(+)], cytoplasmic (GPD1, P21695); Phosphatidylglycerophosphatase and protein-tyrosine phosphatase 1 (PTPMT1, Q8WUK0); 1-acyl-sn-glycerol-3-phosphate acyltransferase epsilon (AGPAT5, Q9NUQ2)

Metabolites:
CDP-DG(16:1(9Z)/18:1(11Z)); CDP-DG(18:1(11Z)/18:1(11Z)); CL(16:1(9Z)/18:1(11Z)/18:1(11Z)/18:1(11Z)); Coenzyme A; Cytidine monophosphate; Cytidine triphosphate; Dihydroxyacetone phosphate; Glycerol 3-phosphate; Hydrogen Ion; LPA(16:1(9Z)/0:0); NAD; NADH; PA(16:1(9Z)/18:1(11Z)); PG(16:1(9Z)/18:1(11Z)); PGP(16:1(9Z)/18:1(11Z)); Palmitoleyl-CoA; Phosphate; Pyrophosphate; Water; cis-Vaccenoyl-CoA

Steps:
1. NADH + Dihydroxyacetone phosphate + Hydrogen Ion => NAD + Glycerol 3-phosphate; catalysed by Glycerol-3-phosphate dehydrogenase [NAD(+)], cytoplasmic (GPD1)
2. Palmitoleyl-CoA + Glycerol 3-phosphate => Coenzyme A + LPA(16:1(9Z)/0:0); catalysed by Glycerol-3-phosphate acyltransferase 1, mitochondrial (GPAM)
3. LPA(16:1(9Z)/0:0) + cis-Vaccenoyl-CoA => Coenzyme A + PA(16:1(9Z)/18:1(11Z)); catalysed by 1-acyl-sn-glycerol-3-phosphate acyltransferase epsilon (AGPAT5)
4. PA(16:1(9Z)/18:1(11Z)) + Cytidine triphosphate => CDP-DG(16:1(9Z)/18:1(11Z)) + Pyrophosphate; catalysed by Phosphatidate cytidylyltransferase 2 (CDS2); EC 2.7.7.41
5. CDP-DG(16:1(9Z)/18:1(11Z)) + Glycerol 3-phosphate => Cytidine monophosphate + PGP(16:1(9Z)/18:1(11Z)); catalysed by CDP-diacylglycerol--glycerol-3-phosphate 3-phosphatidyltransferase, mitochondrial (PGS1); EC 2.7.8.5
6. Water + PGP(16:1(9Z)/18:1(11Z)) => PG(16:1(9Z)/18:1(11Z)) + Phosphate; catalysed by Phosphatidylglycerophosphatase and protein-tyrosine phosphatase 1 (PTPMT1)
7. PG(16:1(9Z)/18:1(11Z)) + CDP-DG(18:1(11Z)/18:1(11Z)) => Cytidine monophosphate + CL(16:1(9Z)/18:1(11Z)/18:1(11Z)/18:1(11Z)); catalysed by Cardiolipin synthase (CRLS1)

Linked pathways:
Glycolysis via Dihydroxyacetone phosphate

References:
PMID 16678169, PMID 21173190, PMID 22409430, PMID 18238778, PMID 16460752, PMID 24549054, PMID 7772607, PMID 14702039, PMID 17974005